KBase model GCF_000220625.1: Glycolysis / Gluconeogenesis
Organism: Capnocytophaga canimorsus Cc5
15 reactions and 16 genes.
The model file names no subsystems; reactions are grouped by the subsystem or pathway that their identifiers have in BiGG, VMH, KEGG or MetaCyc, so a group may be only a fragment of its pathway.

- ATP + Oxaloacetate → ADP + CO2 + Phosphoenolpyruvate in the cytosol. ATP:oxaloacetate carboxy-lyase (transphosphorylating;phosphoenolpyruvate-forming) (EC 4.1.1.49), encoded by CCAN_RS07325. KEGG R00341.
- ATP + Pyruvate ⇌ ADP + Phosphoenolpyruvate + H+ in the cytosol. ATP:pyruvate 2-O-phosphotransferase (EC 2.7.1.40), encoded by CCAN_RS01315. KEGG R00200.
- 2-Phospho-D-glycerate ⇌ H2O + Phosphoenolpyruvate in the cytosol. 2-phospho-D-glycerate hydro-lyase (phosphoenolpyruvate-forming) (EC 4.2.1.11), encoded by CCAN_RS02255. KEGG R00658.
- NAD + Phosphate + Glyceraldehyde3-phosphate ⇌ NADH + H+ + 1,3-Bisphospho-D-glycerate in the cytosol. D-Glyceraldehyde-3-phosphate:NAD+ oxidoreductase(phosphorylating) (EC 1.2.1.12, 1.2.1.59), encoded by CCAN_RS04875. KEGG R01061.
- ATP + 3-Phosphoglycerate ⇌ ADP + 1,3-Bisphospho-D-glycerate in the cytosol. ATP:3-phospho-D-glycerate 1-phosphotransferase (EC 2.7.2.3), encoded by CCAN_RS00940. KEGG R01512.
- Glyceraldehyde3-phosphate ⇌ Glycerone-phosphate in the cytosol. D-glyceraldehyde-3-phosphate aldose-ketose-isomerase (EC 5.3.1.1), encoded by CCAN_RS09790. KEGG R01015.
- 2-Phospho-D-glycerate ⇌ 3-Phosphoglycerate in the cytosol. 2-Phospho-D-glycerate 2,3-phosphomutase (EC 5.4.2.1, 5.4.2.11, 5.4.2.12), encoded by CCAN_RS07030. KEGG R01518.
- ATP + CoA + Acetate ⇌ PPi + AMP + Acetyl-CoA + H+ in the cytosol. Acetate:CoA ligase (AMP-forming) (EC 6.2.1.1), encoded by CCAN_RS04385. KEGG R00235.
- Acetyl-CoA + Dihydrolipoamide ⇌ CoA + S-Acetyldihydrolipoamide in the cytosol. acetyl-CoA:enzyme N6-(dihydrolipoyl)lysine S-acetyltransferase (EC 2.3.1.12), encoded by CCAN_RS04375. KEGG R02569.
- Lipoamide + 2-Hydroxyethyl-ThPP ⇌ TPP + S-Acetyldihydrolipoamide in the cytosol. 2-(alpha-Hydroxyethyl)thiamine diphosphate:lipoamide (EC 1.2.4.1), encoded by CCAN_RS04380 and CCAN_RS02940. KEGG R03270.
- Pyruvate + TPP + H+ → CO2 + 2-Hydroxyethyl-ThPP in the cytosol. pyruvate:thiamin diphosphate acetaldehydetransferase (decarboxylating) (EC 1.2.4.1, 2.2.1.6, 4.1.1.1), encoded by (CCAN_RS02865 and CCAN_RS02870) or (CCAN_RS04380 and CCAN_RS02940). KEGG R00014.
- Glucose-1-phosphate ⇌ D-glucose-6-phosphate in the cytosol. alpha-D-Glucose 1-phosphate 1,6-phosphomutase (EC 5.4.2.2, 5.4.2.5), encoded by CCAN_RS03780. KEGG R08639.
- D-glucose-6-phosphate ⇌ beta-D-Glucose 6-phosphate in the cytosol. alpha-D-Glucose 6-phosphate ketol-isomerase (EC 5.1.3.15, 5.3.1.9), encoded by CCAN_RS08325. KEGG R02739.
- beta-D-Glucose 6-phosphate ⇌ D-fructose-6-phosphate in the cytosol. beta-D-Glucose 6-phosphate ketol-isomerase (EC 5.3.1.9), encoded by CCAN_RS08325. KEGG R03321.
- D-Glucose ⇌ beta-D-Glucose in the cytosol. D-glucose 1-epimerase (EC 5.1.3.3), encoded by CCAN_RS02680. KEGG R01602.

Genes: CCAN_RS07325, CCAN_RS04380, CCAN_RS02940, CCAN_RS01315, CCAN_RS04875, CCAN_RS08325, CCAN_RS09790, CCAN_RS04375, CCAN_RS00940, CCAN_RS07030, CCAN_RS02865, CCAN_RS02870, CCAN_RS02255, CCAN_RS04385, CCAN_RS03780, CCAN_RS02680